Cholesterol biosynthesis 1 (Bloch pathway) in Homo sapiens
Subsystem of MCF7model (SysBioChalmers/EnzymeConstrained_humanModels), a genome-scale metabolic model of Homo sapiens. It holds 27 reactions and 18 genes.

- 2 H+ + HMG-CoA + 2 NADPH => (R)-mevalonate + CoA + 2 NADP+ in the cytosol. HMR_1440 (EC 1.1.1.34), encoded by HMGCR.
- (R)-mevalonate + ATP => (R)-5-phosphomevalonate + ADP in the cytosol. HMR_1445 (EC 2.7.1.36), encoded by MVK.
- (R)-5-diphosphomevalonate + ADP <=> (R)-5-phosphomevalonate + ATP in the cytosol. HMR_1448 (EC 2.7.4.2), encoded by PMVK.
- isopentenyl-pPP => dimethylallyl-PP in the cytosol. HMR_1454 (EC 5.3.3.2), encoded by IDI1.
- PPi + presqualene-PP <=> 2 farnesyl-PP in the cytosol. Farnesyl-Diphosphate:Farnesyl-Diphosphate Farnesyltransferase (EC 2.5.1.21), encoded by FDFT1.
- H+ + NADPH + presqualene-PP => NADP+ + PPi + squalene in the cytosol. Presqualene-Diphosphate Diphosphate-Lyase (Reducing, Squalene-Forming) (EC 2.5.1.21), encoded by FDFT1.
- H+ + NADPH + O2 + squalene => H2O + NADP+ + squalene 2,3-oxide in the cytosol. HMR_1470 (EC 1.14.13.132), encoded by SQLE.
- squalene 2,3-oxide => lanosterol in the cytosol. HMR_1473 (EC 5.4.99.7), encoded by LSS.
- H+ + lanosterol + NADPH + O2 => 4,4-dimethyl-14alpha-hydroxymethyl-5alpha-cholesta-8,24-dien-3beta-ol + H2O + NADP+ in the cytosol. Sterol 14Alpha-Demethylase (EC 1.14.13.70), encoded by CYP51A1.
- 4,4-dimethyl-14alpha-hydroxymethyl-5alpha-cholesta-8,24-dien-3beta-ol + H+ + NADPH + O2 => 4,4-dimethyl-14alpha-formyl-5alpha-cholesta-8,24-dien-3beta-ol + 2 H2O + NADP+ in the cytosol. Sterol 14Alpha-Demethylase (EC 1.14.13.70), encoded by CYP51A1.
- 4,4-dimethyl-14alpha-formyl-5alpha-cholesta-8,24-dien-3beta-ol + H+ + NADPH + O2 => 4,4-dimethyl-5alpha-cholesta-8,14,24-trien-3beta-ol + formate + H2O + NADP+ in the cytosol. Sterol 14Alpha-Demethylase (EC 1.14.13.70), encoded by CYP51A1.
- 4,4-dimethyl-5alpha-cholesta-8,14,24-trien-3beta-ol + H+ + NADPH => 14-demethyllanosterol + NADP+ in the cytosol. HMR_1484 (EC 1.3.1.70), encoded by LBR or TM7SF2.
- 14-demethyllanosterol + H+ + NADPH + O2 => 4alpha-hydroxymethyl-4beta-methyl-5alpha-cholesta-8,24-dien-3beta-ol + H2O + NADP+ in the cytosol. Methylsterol Monooxygenase (EC 1.14.13.72), encoded by MSMO1 or FAXDC2.
- 4alpha-hydroxymethyl-4beta-methyl-5alpha-cholesta-8,24-dien-3beta-ol + H+ + NADPH + O2 => 4alpha-formyl-4beta-methyl-5alpha-cholesta-8,24-dien-3beta-ol + 2 H2O + NADP+ in the cytosol. Methylsterol Monooxygenase (EC 1.14.13.72), encoded by MSMO1 or FAXDC2.
- 4alpha-formyl-4beta-methyl-5alpha-cholesta-8,24-dien-3beta-ol + H+ + NADPH + O2 => 4alpha-carboxy-4beta-methyl-5alpha-cholesta-8,24-dien-3beta-ol + H2O + NADP+ in the cytosol. Methylsterol Monooxygenase (EC 1.14.13.72), encoded by MSMO1 or FAXDC2.
- 4alpha-carboxy-4beta-methyl-5alpha-cholesta-8,24-dien-3beta-ol + NADP+ => 3-keto-4-methylzymosterol + CO2 + H+ + NADPH in the cytosol. 3Beta-Hydroxysteroid-4Alpha-Carboxylate 3-Dehydrogenase (Decarboxylating) (EC 1.1.1.170), encoded by NSDHL.
- 3-keto-4-methylzymosterol + 3 H+ + NADP+ <=> 4alpha-methylzymosterol + NADPH in the cytosol. 3Beta-Hydroxysteroid 3-Dehydrogenase (EC 1.1.1.270), encoded by HSD17B7.
- 4alpha-methylzymosterol + H+ + NADPH + O2 => 4alpha-hydroxymethyl-5alpha-cholesta-8,24-dien-3beta-ol + H2O + NADP+ in the cytosol. Methylsterol Monooxygenase (EC 1.14.13.72), encoded by MSMO1 or FAXDC2.
- 4alpha-hydroxymethyl-5alpha-cholesta-8,24-dien-3beta-ol + H+ + NADPH + O2 => 4alpha-formyl-5alpha-cholesta-8,24-dien-3beta-ol + 2 H2O + NADP+ in the cytosol. Methylsterol Monooxygenase (EC 1.14.13.72), encoded by MSMO1 or FAXDC2.
- 4alpha-formyl-5alpha-cholesta-8,24-dien-3beta-ol + H+ + NADPH + O2 => 4alpha-carboxy-5alpha-cholesta-8,24-dien-3beta-ol + H2O + NADP+ in the cytosol. Methylsterol Monooxygenase (EC 1.14.13.72), encoded by MSMO1 or FAXDC2.
- 4alpha-carboxy-5alpha-cholesta-8,24-dien-3beta-ol + NADP+ => 5alpha-cholesta-8,24-dien-3-one + CO2 + H+ + NADPH in the cytosol. 3Beta-Hydroxysteroid-4Alpha-Carboxylate 3-Dehydrogenase (Decarboxylating) (EC 1.1.1.170), encoded by NSDHL.
- 5alpha-cholesta-8,24-dien-3-one + H+ + NADPH => NADP+ + zymosterol in the cytosol. 3Beta-Hydroxysteroid 3-Dehydrogenase (EC 1.1.1.270), encoded by HSD17B7.
- zymosterol => 5alpha-cholesta-7,24-dien-3beta-ol in the cytosol. HMR_1512 (EC 5.3.3.5), encoded by EBP.
- 5alpha-cholesta-7,24-dien-3beta-ol + H+ + NADPH + O2 => 7-dehydrodesmosterol + 2 H2O + NADP+ in the cytosol. HMR 1516 (EC 1.14.21.6), encoded by SC5D.
- 7-dehydrodesmosterol + H+ + NADPH => desmosterol + NADP+ in the cytosol. HMR_1519 (EC 1.3.1.21), encoded by DHCR7.
- desmosterol + H+ + NADPH => cholesterol + NADP+ in the cytosol. HMR_1526 (EC 1.3.1.72), encoded by DHCR24.
- 4alpha-carboxy-4beta-methyl-5alpha-cholesta-8,24-dien-3beta-ol + NAD+ => 3-keto-4-methylzymosterol + CO2 + H+ + NADH in the cytosol. HMR_1496 (EC 1.1.1.170), encoded by NSDHL.

Genes: HMGCR, MVK, PMVK, IDI1, FDFT1, SQLE, LSS, CYP51A1, LBR, TM7SF2, MSMO1, FAXDC2, NSDHL, HSD17B7, EBP, SC5D, DHCR7, DHCR24